Amino sugar and nucleotide sugar metabolism in Hoylesella oralis ATCC 33269
Subsystem of 873533.3 (emmamglass/ProbioticsAndWomensHealth), a genome-scale metabolic model of Hoylesella oralis ATCC 33269. It holds 13 reactions and 21 genes.
The model file names no subsystems; reactions are grouped by the subsystem or pathway that their identifiers have in BiGG, VMH, KEGG or MetaCyc, so a group may be only a fragment of its pathway.
Identifiers like pth:PTH_2281 are KEGG genes, often of other species, which seem to stand in for this genome's matching genes.

reaction | equation | compartment | EC | gene rule | PMID
rxn15005_c: chitobiose N-acetylglucosaminohydrolase | Chitobiose + H2O ⇌ 2 N-Acetyl-beta-D-glucosamine | cytosol | 3.2.1.52 | pth:PTH_2281 or pro:HMPREF0669_00654 or hhd:HBHAL_2473 or pdt:Prede_0866 or aswu:HUW51_05890 or gdj:Gdia_1396 or bfg:BF638R_3685 | -
rxn15161_c: N-acetyl-D-glucosamine 2-epimerase | N-Acetyl-beta-D-glucosamine ⇌ N-Acetyl-D-mannosamine | cytosol | 5.1.3.8 | peo:AS203_02630 or pje:CRM71_04670 | -
rxn15267_c: N-Acetylneuraminate pyruvate-lyase (N-acetyl-D-mannosamine-forming) | 5-acetamido-3,5-dideoxy-D-glycero-beta-D-galacto-non-2-ulopyranosonate ⇌ Pyruvate + N-Acetyl-D-mannosamine | cytosol | 4.1.3.3 | pje:CRM71_09435 | -
rxn07476_c: Udp-4-Deoxy-4-Formamido-L-Arabinose:Undecaprenyl-Phosphate 4-Deoxy-4-Formamido-L-Arabinosyltransferase | UDP-L-Ara4FN + H+ + Undecaprenylphosphate ⇌ Undecaprenyl phosphate alpha-L-Ara4FN + UDP | cytosol | 2.4.2.-, 2.7.8.30 | dao:Desac_2864 or dbr:Deba_2097 | -
rxn02285_c: UDP-N-acetylmuramate:NADP+ oxidoreductase | UDP-MurNAc + NADP ⇌ UDP-N-acetylglucosamine enolpyruvate + NADPH + H+ | cytosol | 1.1.1.158, 1.3.1.98 | peo:AS203_02490 | -
rxn02284_c: UDP-N-acetylmuramate:NADP+ oxidoreductase | UDP-MurNAc + NAD ⇌ NADH + H+ + UDP-N-acetylglucosamine enolpyruvate | cytosol | 1.1.1.158, 1.3.1.98 | peo:AS203_02490 | -
rxn16543_c: Udp-N-Acetylglucosamine Hydro-Lyase (Inverting; Udp-2-Acetamido-2,6-Dideoxy-Beta-L-Arabino-Hexos-4-Ulose-Forming) | UDP-N-acetylglucosamine → UDP-2-acetamido-2,6-dideoxy-beta-L-arabino-4-hexulose + H2O | cytosol | 4.2.1.115 | dal:Dalk_0626 or bww:bwei_1209 | -
rxn00461_c: Phosphoenolpyruvate:Udp-N-Acetyl-D-Glucosamine 1-Carboxyvinyl-Transferase | UDP-N-acetylglucosamine + Phosphoenolpyruvate → UDP-N-acetylglucosamine enolpyruvate + Phosphate | cytosol | 2.5.1.7 | pdt:Prede_1172 | -
rxn00297_c: UDP-N-acetyl-D-glucosamine 2-epimerase | UDP-N-acetylglucosamine ⇌ UDP-N-acetyl-D-mannosamine | cytosol | 5.1.3.14 | pdt:Prede_0837 | -
rxn15745_c: N-Acetylmuramate 6-Phosphate Hydro-Lyase (N-Acetyl-D-Glucosamine 6-Phosphate Forming) | 2-acetamido-3-O-[(1R)-1-carboxylatoethyl]-2-deoxy-6-O-phosphonato-beta-D-glucopyranose + H2O ⇌ N-Acetyl-D-glucosamine 6-phosphate + D-Lactate | cytosol | 4.2.1.126 | bis:DXK01_002895 | -
rxn00891_c: N-Acetyl-D-glucosamine amidohydrolase | N-Acetyl-D-glucosamine + H2O ⇌ GLUM + Acetate | cytosol | 3.5.1.33 | - | -
rxn31936_c: Atp:D-Glucosamine 6-Phosphotransferase | GLUM + ATP ⇌ ADP + H+ + D-Glucosamine phosphate | cytosol | 2.7.1.1, 2.7.1.8 | pgi:PG_1100 | -
rxn15061_c: D-Glucosamine-6-Phosphate Aminohydrolase (Ketol Isomerizing) | D-Glucosamine phosphate + H2O ⇌ NH3 + 6-O-phosphonato-beta-D-fructofuranose | cytosol | 3.5.99.6 | pro:HMPREF0669_00653 or peo:AS203_02660 | -